Transport in an organism or community that the file does not name
Subsystem of test (bgruening/galaxytools), a genome-scale metabolic model of an organism or community that the file does not name. It holds 34 reactions.
The model file names no subsystems; reactions are grouped by the subsystem or pathway that their identifiers have in BiGG, VMH, KEGG or MetaCyc, so a group may be only a fragment of its pathway.

1. L-alanine transport via ABC system (ALAabc)
   L-Alanine [extracellular space] + ATP [cytosol] + H2O [cytosol] → ADP [cytosol] + L-Alanine [cytosol] + H+ [cytosol] + Phosphate [cytosol]

2. AMP transport inout via proton symport (AMPt6)
   AMP [extracellular space] + H+ [extracellular space] → AMP [cytosol] + H+ [cytosol]

3. L asparagine reversible transport via proton symport (ASNt2r)
   L-Asparagine [extracellular space] + H+ [extracellular space] → L-Asparagine [cytosol] + H+ [cytosol]

4. L-aspartate transport via ABC system (ASPabc), EC 3.6.3.21
   L-Aspartate [extracellular space] + ATP [cytosol] + H2O [cytosol] → ADP [cytosol] + L-Aspartate [cytosol] + H+ [cytosol] + Phosphate [cytosol]

5. L-cysteine transport via ABC system (CYSabc), EC 3.6.3.21
   ATP [cytosol] + L-Cysteine [extracellular space] + H2O [cytosol] → ADP [cytosol] + L-Cysteine [cytosol] + H+ [cytosol] + Phosphate [cytosol]

6. DTMP transport inout via proton symport (DTMPt6)
   DTMP [extracellular space] + H+ [extracellular space] → DTMP [cytosol] + H+ [cytosol]

7. Iron (II) transport via ABC system (FE2abc)
   ATP [cytosol] + Fe2+ [extracellular space] + H2O [cytosol] → ADP [cytosol] + Fe2+ [cytosol] + H+ [cytosol] + Phosphate [cytosol]

8. Folate transport via proton simport (FOLt)
   Folate [extracellular space] + H+ [extracellular space] → Folate [cytosol] + H+ [cytosol]

9. L-glutamine transport via ABC system (GLNabc), EC 3.6.3.21
   ATP [cytosol] + L-Glutamine [extracellular space] + H2O [cytosol] → ADP [cytosol] + L-Glutamine [cytosol] + H+ [cytosol] + Phosphate [cytosol]

10. GMP transport inout via proton symport (GMPt6)
   GMP [extracellular space] + H+ [extracellular space] → GMP [cytosol] + H+ [cytosol]

11. H2s transport (diffusion) (H2St1)
   Hydrogen sulfide [cytosol] ⇌ Hydrogen sulfide [extracellular space]
   Genes: none (spontaneous)

12. L-histidine transport via ABC system (HISabc), EC 3.6.3.21
   ATP [cytosol] + H2O [cytosol] + L-Histidine [extracellular space] → ADP [cytosol] + H+ [cytosol] + L-Histidine [cytosol] + Phosphate [cytosol]

13. L histidine reversible transport via proton symport (HISt2r)
   H+ [extracellular space] + L-Histidine [extracellular space] → H+ [cytosol] + L-Histidine [cytosol]

14. L-isoleucine transport via ABC system (ILEabc)
   ATP [cytosol] + H2O [cytosol] + L-Isoleucine [extracellular space] → ADP [cytosol] + H+ [cytosol] + L-Isoleucine [cytosol] + Phosphate [cytosol]

15. Potassium ABC transporter (Kabc), EC 3.6.3.10, 3.6.3.12
   ATP [cytosol] + H2O [cytosol] + Potassium [extracellular space] → ADP [cytosol] + H+ [cytosol] + Potassium [cytosol] + Phosphate [cytosol]

16. L-leucine transport via ABC system (LEUabc)
   ATP [cytosol] + H2O [cytosol] + L-Leucine [extracellular space] → ADP [cytosol] + H+ [cytosol] + L-Leucine [cytosol] + Phosphate [cytosol]

17. L-methionine transport via ABC system (METabc)
   ATP [cytosol] + H2O [cytosol] + L-Methionine [extracellular space] → ADP [cytosol] + H+ [cytosol] + L-Methionine [cytosol] + Phosphate [cytosol]

18. Tripeptide Opp3 transport (PROHISGLUtr)
   ATP [cytosol] + H2O [cytosol] + Proline-histidine-glutamine tripeptide [extracellular space] → ADP [cytosol] + H+ [cytosol] + Phosphate [cytosol] + Proline-histidine-glutamine tripeptide [cytosol]

19. L-proline transport via ABC system (PROabc)
   ATP [cytosol] + H2O [cytosol] + L-Proline [extracellular space] → ADP [cytosol] + H+ [cytosol] + Phosphate [cytosol] + L-Proline [cytosol]

20. Riboflavin transport in via proton symport (RIBFLVt2)
   H+ [extracellular space] + Riboflavin C17H20N4O6 [extracellular space] → H+ [cytosol] + Riboflavin C17H20N4O6 [cytosol]

21. L serine reversible transport via proton symport (SERt2r)
   H+ [extracellular space] + L-Serine [extracellular space] → H+ [cytosol] + L-Serine [cytosol]

22. Sulfur diffusion (St)
   Sulfur [extracellular space] ⇌ Sulfur [cytosol]
   Genes: none (spontaneous)

23. Thiamine transport via ABC system (THMabc)
   ATP [cytosol] + H2O [cytosol] + Thiamin [extracellular space] → ADP [cytosol] + H+ [cytosol] + Phosphate [cytosol] + Thiamin [cytosol]

24. UMP transport in via proton symport (UMPt6)
   H+ [extracellular space] + UMP [extracellular space] → H+ [cytosol] + UMP [cytosol]

25. L-valine transport via ABC system (VALabc)
   ATP [cytosol] + H2O [cytosol] + L-Valine [extracellular space] → ADP [cytosol] + H+ [cytosol] + Phosphate [cytosol] + L-Valine [cytosol]

26. Zinc transport out via antiport (ZN2t4)
   H+ [extracellular space] + Potassium [extracellular space] + Zinc [cytosol] → H+ [cytosol] + Potassium [cytosol] + Zinc [extracellular space]

27. Copper transport via ABC system (Cuabc), EC 3.6.3.4
   ATP [cytosol] + Copper [extracellular space] + H2O [cytosol] → ADP [cytosol] + Copper [cytosol] + H+ [cytosol] + Phosphate [cytosol]

28. Copper export via ATPase (Cut1), EC 3.6.3.4
   ATP [cytosol] + Copper [cytosol] + H2O [cytosol] → ADP [cytosol] + Copper [extracellular space] + H+ [cytosol] + Phosphate [cytosol]

29. Manganese transport via ABC system (MNabc), EC 3.6.3.35
   ATP [cytosol] + H2O [cytosol] + Manganese [extracellular space] → ADP [cytosol] + H+ [cytosol] + Manganese [cytosol] + Phosphate [cytosol]

30. T0034b (MNabc_rev), EC 3.6.3.35
   ATP [cytosol] + H2O [cytosol] + Manganese [cytosol] → ADP [cytosol] + H+ [cytosol] + Manganese [extracellular space] + Phosphate [cytosol]

Boundary reactions, extracellular space, both ways: Coenzyme A; Chloride.

Boundary reactions, cytosol, both ways: Co2+; Magnesium.